One subsystem of Path2Models BMID000000140585, a genome-scale metabolic model of Francisella tularensis subsp. tularensis (strain WY96-3418): 4 reactions and 3 genes.
The model assigns no subsystems; reactions are grouped by the KEGG pathway of their KEGG reaction, so a group may be only a fragment of its pathway. Arrows are two-way because the pipeline did not curate directions.

reaction | equation | compartment | EC | gene rule | PMID
R05351 | H(+) + NADH(2-) + acetyl-CoA(4-) <-> CoA + oxirane + NAD(+) | intracellular | 1.1.1.- | FTW_0716 or FTW_1515 | -
Chloroacetaldehyde:NAD+ oxidoreductase | 2 H(+) + NADH(2-) + chloroacetate <-> chloroacetaldehyde + H2O + NAD(+) | intracellular | 1.2.1.-, 1.2.1.3 | FTW_0988 | -
R05237 | H2O + trans-3-Chloroallyl aldehyde <-> 2 H(+) + 3-chloroacrylate | intracellular | 1.2.1.3 | FTW_0988 | -
R05238 | H2O + cis-3-Chloroallyl aldehyde <-> 2 H(+) + cis-3-Chloroacrylic acid | intracellular | 1.2.1.3 | FTW_0988 | -

Genes: FTW_0716, FTW_1515, FTW_0988

Subsystem: Chloroalkane and chloroalkene degradation